Murein Recycling in an organism or community that the file does not name
Subsystem of lane122s000539_shovill (franciscozorrilla/soil_auxo), a genome-scale metabolic model of an organism or community that the file does not name. It holds 25 reactions and 14 genes.
The model file names no subsystems; reactions are grouped by the subsystem or pathway that their identifiers have in BiGG, VMH, KEGG or MetaCyc, so a group may be only a fragment of its pathway.

1. Murein D,D-endopeptidase (murein5px4p) (periplasm)
   H2O + Two disacharide linked murein units, pentapeptide crosslinked tetrapeptide (A2pm->D-ala) (middle of chain) → Two linked disacharide pentapeptide and tetrapeptide murein units (uncrosslinked, middle of chain)  (periplasm)
   Genes: contig00009_74

2. Murein D,D-endopeptidase (murein4px4px4p) (periplasm)
   H2O + Three disacharide linked murein units (tetrapeptide crosslinked tetrapeptide (A2pm->D-ala) & tetrapeptide corsslinked tetrapeptide (A2pm->D-ala)) (middle of chain) → Three disacharide linked murein units (tetrapeptide crosslinked tetrapeptide (A2pm->D-ala), one uncrosslinked tetrapaptide) (middle of chain)  (periplasm)
   Genes: contig00009_74

3. Murein lytic transglycosylase (murein4px4p4p) (periplasm)
   Three disacharide linked murein units (tetrapeptide crosslinked tetrapeptide (A2pm->D-ala), one uncrosslinked tetrapaptide) (middle of chain) → N-Acetyl-D-glucosamine(anhydrous)N-Acetylmuramyl-tetrapeptide + Two disacharide linked murein units, tetrapeptide corsslinked tetrapeptide (A2pm->D-ala) (middle of chain)  (periplasm)
   Genes: contig00041_30 or contig00043_22

4. N-Acetyl-D-glucosamine(anhydrous)N-Acetylmuramyl-tetrapeptide amidase (periplasm)
   N-Acetyl-D-glucosamine(anhydrous)N-Acetylmuramyl-tetrapeptide + H2O → L-alanine-D-glutamate-meso-2,6-diaminoheptanedioate-D-alanine + N-Acetyl-D-glucosamine(anhydrous)N-Acetylmuramic acid  (periplasm)
   Genes: contig00006_35

5. Tetrapeptide (LalaDgluMdapDala) transport via ABC system (periplasm)
   L-alanine-D-glutamate-meso-2,6-diaminoheptanedioate-D-alanine [periplasm] + ATP [cytosol] + H2O [cytosol] → L-alanine-D-glutamate-meso-2,6-diaminoheptanedioate-D-alanine [cytosol] + ADP [cytosol] + H+ [cytosol] + Phosphate [cytosol]
   Genes: contig00005_157 and contig00015_22

6. Tetrapeptide L,D-carboxypeptidase
   L-alanine-D-glutamate-meso-2,6-diaminoheptanedioate-D-alanine + H2O → L-alanine-D-glutamate-meso-2,6-diaminoheptanedioate + D-Alanine  (cytosol)
   Genes: contig00011_56

7. UDP-N-acetylmuramate:L-alanyl-gamma-D-glutamyl-meso-diaminopimelate ligase
   L-alanine-D-glutamate-meso-2,6-diaminoheptanedioate + ATP + UDP-N-acetylmuramate → ADP + H+ + Phosphate + UDP-N-acetylmuramoyl-L-alanyl-D-gamma-glutamyl-meso-2,6-diaminopimelate  (cytosol)

8. GlcNAc-anhMurNAc tetrapeptide transport in via proton symport (periplasm)
   N-Acetyl-D-glucosamine(anhydrous)N-Acetylmuramyl-tetrapeptide [periplasm] + H+ [periplasm] → N-Acetyl-D-glucosamine(anhydrous)N-Acetylmuramyl-tetrapeptide [cytosol] + H+ [cytosol]

9. N-Acetyl-D-glucosamine(anhydrous)N-Acetylmuramyl-tetrapeptide amidase
   N-Acetyl-D-glucosamine(anhydrous)N-Acetylmuramyl-tetrapeptide + H2O → L-alanine-D-glutamate-meso-2,6-diaminoheptanedioate-D-alanine + N-Acetyl-D-glucosamine(anhydrous)N-Acetylmuramic acid  (cytosol)
   Genes: contig00006_35

10. N-Acetyl-D-glucosamine(anhydrous)N-Acetylmuramyl beta -1,4-N-acetylglucosaminidase
   N-Acetyl-D-glucosamine(anhydrous)N-Acetylmuramic acid + H2O → N-Acetyl-D-glucosamine + 1,6-anhydrous-N-Acetylmuramate  (cytosol)
   Genes: contig00040_27

11. N-acetylglucosamine kinase, EC 2.7.1.59
   N-Acetyl-D-glucosamine + ATP → N-Acetyl-D-glucosamine 6-phosphate + ADP + H+  (cytosol)

12. 1,6-anhydrous-N-Acetylmuramate kinase
   1,6-anhydrous-N-Acetylmuramate + ATP + H2O → N-acetylmuramate 6-phosphate + ADP + H+  (cytosol)
   Genes: contig00027_17

13. N-Acetyl-D-glucosamine(anhydrous)N-Acetylmuramyl-tetrapeptide L,D-carboxypeptidase
   N-Acetyl-D-glucosamine(anhydrous)N-Acetylmuramyl-tetrapeptide + H2O → D-Alanine + N-Acetyl-D-glucosamine(anhydrous)N-Acetylmuramyl-tripeptide  (cytosol)
   Genes: contig00011_56

14. N-Acetyl-D-glucosamine(anhydrous)N-Acetylmuramyl-tripeptide amidase
   N-Acetyl-D-glucosamine(anhydrous)N-Acetylmuramyl-tripeptide + H2O → L-alanine-D-glutamate-meso-2,6-diaminoheptanedioate + N-Acetyl-D-glucosamine(anhydrous)N-Acetylmuramic acid  (cytosol)
   Genes: contig00006_35

15. N-Acetyl-D-glucosamine(anhydrous)N-Acetylmuramyl-tripeptide beta -1,4-N-acetylglucosaminidase
   N-Acetyl-D-glucosamine(anhydrous)N-Acetylmuramyl-tripeptide + H2O → N-Acetyl-D-glucosamine + 1,6-anhydrous-N-Acetylmuramyl-tripeptide  (cytosol)
   Genes: contig00040_27

16. Anhydrous-N-Acetylmuramyl-tripeptide amidase
   1,6-anhydrous-N-Acetylmuramyl-tripeptide + H2O → L-alanine-D-glutamate-meso-2,6-diaminoheptanedioate + 1,6-anhydrous-N-Acetylmuramate  (cytosol)
   Genes: contig00006_35

17. N-Acetyl-D-glucosamine(anhydrous)N-Acetylmuramyl-tetrapeptide beta -1,4-N-acetylglucosaminidase
   N-Acetyl-D-glucosamine(anhydrous)N-Acetylmuramyl-tetrapeptide + H2O → N-Acetyl-D-glucosamine + 1,6-anhydrous-N-Acetylmuramyl-tetrapeptide  (cytosol)
   Genes: contig00040_27

18. Anhydrous-N-Acetylmuramyl-tetrapeptide amidase
   1,6-anhydrous-N-Acetylmuramyl-tetrapeptide + H2O → L-alanine-D-glutamate-meso-2,6-diaminoheptanedioate-D-alanine + 1,6-anhydrous-N-Acetylmuramate  (cytosol)
   Genes: contig00006_35

19. Anhydrous-N-Acetylmuramyl-tetrapeptide L,D-carboxypeptidase
   1,6-anhydrous-N-Acetylmuramyl-tetrapeptide + H2O → D-Alanine + 1,6-anhydrous-N-Acetylmuramyl-tripeptide  (cytosol)
   Genes: contig00011_56

20. Murein D,D-endopeptidase (murein4px4p) (periplasm)
   H2O + Two disacharide linked murein units, tetrapeptide corsslinked tetrapeptide (A2pm->D-ala) (middle of chain) → Two linked disacharide tetrapeptide murein units (uncrosslinked, middle of chain)  (periplasm)
   Genes: contig00009_74

21. Murein lytic transglycosylase (murein4p4p) (periplasm)
   Two linked disacharide tetrapeptide murein units (uncrosslinked, middle of chain) → 2 N-Acetyl-D-glucosamine(anhydrous)N-Acetylmuramyl-tetrapeptide  (periplasm)
   Genes: contig00041_30 or contig00043_22

22. Murein L,D-endopeptidase (murein5px3p) (periplasm)
   H2O + Two disacharide linked murein units, pentapeptide corsslinked tripeptide (A2pm->A2pm) (middle of chain) → Two linked disacharide pentapeptide and tripeptide murein units (uncrosslinked, middle of chain)  (periplasm)
   Genes: contig00001_253 or contig00001_418 or contig00003_284 or contig00003_301 or contig00021_32

23. Murein lytic transglycosylase (murein4p3p) (periplasm)
   Two linked disacharide tetrapeptide and tripeptide murein units (uncrosslinked, middle of chain) → N-Acetyl-D-glucosamine(anhydrous)N-Acetylmuramyl-tripeptide + N-Acetyl-D-glucosamine(anhydrous)N-Acetylmuramyl-tetrapeptide  (periplasm)
   Genes: contig00041_30 or contig00043_22

24. N-Acetyl-D-glucosamine(anhydrous)N-Acetylmuramyl-tripeptide amidase (periplasm)
   N-Acetyl-D-glucosamine(anhydrous)N-Acetylmuramyl-tripeptide + H2O → L-alanine-D-glutamate-meso-2,6-diaminoheptanedioate + N-Acetyl-D-glucosamine(anhydrous)N-Acetylmuramic acid  (periplasm)
   Genes: contig00006_35

25. Tripeptide (LalaDgluMdap) transport via ABC system (periplasm)
   L-alanine-D-glutamate-meso-2,6-diaminoheptanedioate [periplasm] + ATP [cytosol] + H2O [cytosol] → L-alanine-D-glutamate-meso-2,6-diaminoheptanedioate [cytosol] + ADP [cytosol] + H+ [cytosol] + Phosphate [cytosol]
   Genes: contig00005_157 and contig00015_22